Organism: Homo sapiens
Category: Metabolic

Description:
A triglyceride (TG, triacylglycerol, TAG, or triacylglyceride) is an ester derived from glycerol and three fatty acids. Triglycerides are the main constituents of body fat in humans and other animals, as well as vegetable fat. They are also present in the blood to enable the bidirectional transference of adipose fat and blood glucose from the liver, and are a major component of human skin oils. (Wikipedia) De novo biosynthesis of triglycerides is also known as the phosphatidic acid pathway, and it is mainly associated with the liver and adipose tissue. All membrane-localized enzymes are coloured dark green in the image. First, dihydroxyacetone phosphate (or glycerone phosphate) from glycolysis is used by the cytosolic enzyme glycerol-3-phosphate dehydrogenase [NAD(+)] to synthesize sn-glycerol 3-phosphate. Second, the mitochondrial outer membrane enzyme glycerol-3-phosphate acyltransferase esterifies an acyl-group to the sn-1 position of sn-glycerol 3-phosphate to form 1-acyl-sn-glycerol 3-phosphate (lysophosphatidic acid or LPA). The next three steps are localized to the endoplasmic reticulum membrane. The enzyme 1-acyl-sn-glycerol-3-phosphate acyltransferase converts LPA into phosphatidic acid (1,2-diacyl-sn-glycerol 3-phosphate) by esterifying an acyl-group to the sn-2 position of the glycerol backbone. Next, magnesium-dependent phosphatidate phosphatase catalyzes the conversion of phosphatidic acid into diacylglycerol. Last, the enzyme diacylglycerol O-acyltransferase synthesizes triacylglycerol from diacylglycerol and a fatty acyl-CoA.

Reactions:
1. NADH + Dihydroxyacetone phosphate + Hydrogen Ion => NAD + Glycerol 3-phosphate; catalysed by Glycerol-3-phosphate dehydrogenase [NAD(+)], cytoplasmic (GPD1)
2. Anteisopentacosanoyl-CoA + Glycerol 3-phosphate => Coenzyme A + LPA(a-25:0/0:0); catalysed by Glycerol-3-phosphate acyltransferase 1, mitochondrial (GPAM)
3. LPA(a-25:0/0:0) + Isopentadecanoyl-CoA => Coenzyme A + PA(a-25:0/i-15:0); catalysed by 1-acyl-sn-glycerol-3-phosphate acyltransferase alpha (AGPAT1)
4. Water + PA(a-25:0/i-15:0) => DG(a-25:0/i-15:0/0:0) + Phosphate; catalysed by Phosphatidate phosphatase LPIN1 (LPIN1)
5. Tridecanoyl-CoA + DG(a-25:0/i-15:0/0:0) => Coenzyme A + TG(a-25:0/i-15:0/13:0); catalysed by Diacylglycerol O-acyltransferase 1 (DGAT1)

Linked pathways:
Glycolysis via Dihydroxyacetone phosphate

Proteins:
Glycerol-3-phosphate acyltransferase 1, mitochondrial (GPAM, Q9HCL2); Glycerol-3-phosphate dehydrogenase [NAD(+)], cytoplasmic (GPD1, P21695); 1-acyl-sn-glycerol-3-phosphate acyltransferase alpha (AGPAT1, Q99943); Diacylglycerol O-acyltransferase 1 (DGAT1, O75907); Phosphatidate phosphatase LPIN1 (LPIN1, Q14693)

Metabolites:
Anteisopentacosanoyl-CoA; Coenzyme A; DG(a-25:0/i-15:0/0:0); Dihydroxyacetone phosphate; Glycerol 3-phosphate; Hydrogen Ion; Isopentadecanoyl-CoA; LPA(a-25:0/0:0); NAD; NADH; PA(a-25:0/i-15:0); Phosphate; TG(a-25:0/i-15:0/13:0); Tridecanoyl-CoA; Water

References:
PMID 18238778, PMID 21873652, PMID 16214399, PMID 8944226, PMID 24549054, PMID 7772607, PMID 14702039, PMID 17974005

Pathway: De Novo Triacylglycerol Biosynthesis TG(a-25:0/i-15:0/13:0) (SMP0039347, PW040251)